One subsystem of AGORA2 Streptococcus mutans TCI 123, a genome-scale metabolic model of Streptococcus mutans TCI 123, version 2.01: 11 reactions and 12 genes.

reaction | equation | compartment | EC | gene rule | PMID
acyl-carrier protein synthase | apoprotein + CoA => acyl carrier protein + H+ + adenosine 3,5-bismonophosphate(4-) | cytosol | 2.7.8.7 | K73_RS0108235 | -
Pantothenate Kinase | ATP + (R)-Pantothenate => D-4-Phosphopantothenate + ADP + H+ | cytosol | 2.7.1.33 | K73_RS0105115 or K73_RS0105115 | -
Phosphopantothenate-Cysteine Ligase | D-4-Phosphopantothenate + ATP + L-cysteine => N-((R)-4-Phosphopantothenoyl)-L-cysteine + AMP + H+ + Diphosphate | cytosol | 6.3.2.-, 6.3.2.5 | K73_RS0104870 | -
Phosphopantothenoylcysteine Decarboxylase | N-((R)-4-Phosphopantothenoyl)-L-cysteine + H+ => CO2 + Pantetheine 4-phosphate | cytosol | 4.1.1.36 | (K73_RS0104875 or WP_002264265.1) and K73_RS0104870 | -
Phosphopantetheine Adenylyltransferase (Ec 2.7.7.3) | ATP + H+ + Pantetheine 4-phosphate => Dephospho-CoA + Diphosphate | cytosol | - | K73_RS0102335 | -
Dephospho Coenzyme A Kinase | ATP + Dephospho-CoA => ADP + CoA + H+ | cytosol | 2.7.1.24 | WP_019315432.1 or K73_RS0107245 | -
ATP:Pantothenate 4-Phosphotransferase | ATP + pantetheine <=> ADP + H+ + Pantetheine 4-phosphate | cytosol | 2.7.1.33 | K73_RS0105115 | -
(R)-4-Phosphopantothenate:L-Cysteine Ligase Ec:6.3.2.5 | D-4-Phosphopantothenate + CTP + L-cysteine => N-((R)-4-Phosphopantothenoyl)-L-cysteine + CMP + H+ + Diphosphate | cytosol | 6.3.2.5 | K73_RS0104870 | -
2 dehydropantoate formaldehyde lyase 3 methyl 2 oxobutanoate forming | 2-Dehydropantoate <=> 3-methyl-2-oxobutanoate + formaldehyde | cytosol | - | K73_RS0100210 | -
3-methyl-2-oxobutanoate hydroxymethyltransferase | 3-methyl-2-oxobutanoate + H2O + 5,10-Methylenetetrahydrofolate => 2-Dehydropantoate + 5,6,7,8-Tetrahydrofolate | cytosol | 2.1.2.11 | K73_RS0100210 | -
2 dehydropantoate 2 reductase | 2-Dehydropantoate + H+ + NADPH <=> NADP+ + (R)-Pantoate | cytosol | 1.1.1.169 | (K73_RS0101010 or ilvC) or WP_019322801.1 or WP_019322801.1 | -

Genes: K73_RS0100210, K73_RS0108235, WP_019315432.1, K73_RS0107245, K73_RS0101010, ilvC, WP_019322801.1, K73_RS0105115, K73_RS0104875, WP_002264265.1, K73_RS0104870, K73_RS0102335

Subsystem: CoA synthesis